One subsystem of 1776047.0 (lanl/friendlyNets), a genome-scale metabolic model of Clostridium sp. C105KSO15: 7 reactions and 6 genes.
The model file names no subsystems; reactions are grouped by the subsystem or pathway that their identifiers have in BiGG, VMH, KEGG or MetaCyc, so a group may be only a fragment of its pathway.

1. UDP-N-acetylmuramoyl-L-alanyl-D-glutamyl-L-lysine:alanyl-D-alanine, EC 6.3.2.10
   Ala-Ala + UDP-N-acetylmuramoyl-L-alanyl-gamma-D-glutamyl-L-lysine + ATP => ADP + Phosphate + H+ + UDPMurAc(oyl-L-Ala-D-gamma-Glu-L-Lys-D-Ala-D-Ala)  (cytosol)
   Genes: WP_089993197.1

2. UDPMurAc(oyl-L-Ala-D-gamma-Glu-L-Lys-D-Ala-D-Ala):undecaprenyl-phosphate phospho-N-acetylmuramoyl-pentapeptide-transferase, EC 2.7.8.13
   Undecaprenylphosphate + UDPMurAc(oyl-L-Ala-D-gamma-Glu-L-Lys-D-Ala-D-Ala) <=> MurAc(oyl-L-Ala-D-gamma-Glu-L-Lys-D-Ala-D-Ala)-diphospho- undecaprenol + UMP  (cytosol)
   Genes: WP_038280573.1

3. UDP-N-acetylmuramoyl-L-alanyl-gamma-D-glutamyl-meso-2,6-diaminopimeloyl-D-alanyl-D-alanine:undecaprenyl-phosphate phospho-N-acetylmuramoyl-pentapeptide-transferase, EC 2.7.8.13
   UDP-N-acetylmuramoyl-L-alanyl-D-glutamyl-6-carboxy-L-lysyl-D-alanyl- D-alanine + Undecaprenylphosphate <=> UMP + Undecaprenyl-diphospho-N-acetylmuramoyl-L-alanyl-D-glutamyl-meso-2-6-diaminopimeloyl-D-alanyl-D-alanine  (cytosol)
   Genes: WP_038280573.1

4. UDP-N-acetyl-D-glucosamine:undecaprenyl-diphospho-N-acetylmuramoyl-L-alanyl-gamma-D-glutamyl-meso-2,6-diaminopimeloyl-D-alanyl-D-alanine 4-beta-N-acetylglucosaminlytransferase, EC 2.4.1.227
   UDP-N-acetylglucosamine + Undecaprenyl-diphospho-N-acetylmuramoyl-L-alanyl-D-glutamyl-meso-2-6-diaminopimeloyl-D-alanyl-D-alanine <=> UDP + Undecaprenyl-diphospho-N-acetylmuramoyl--N-acetylglucosamine-L-ala-D-glu-meso-2-6-diaminopimeloyl-D-ala-D-ala  (cytosol)
   Genes: WP_089988470.1

5. UDP-N-acetyl-D-glucosamine:N-acetyl-alpha-D-muramyl(oyl-L-Ala-gamma-D-Glu-L-Lys-D-Ala-D-Ala)-diphosphoundecaprenol 4-beta-N-acetylglucosaminlytransferase, EC 2.4.1.227
   UDP-N-acetylglucosamine + MurAc(oyl-L-Ala-D-gamma-Glu-L-Lys-D-Ala-D-Ala)-diphospho- undecaprenol <=> UDP + Undecaprenyl-diphospho-N-acetylmuramoyl-(N-acetylglucosamine)-L-alanyl-gamma-D-glutamyl-L-lysyl-D-alanyl-D-alanine  (cytosol)
   Genes: WP_089988470.1

6. Undecaprenyl-diphospho-N-acetylmuramoyl-(N-acetylglucosamine)-L-alanyl-gamma-D-glutamyl-L-lysyl-D-alanyl-D-alanine:ammonia ligase (ADP-forming), EC 6.3.5.-
   Undecaprenyl-diphospho-N-acetylmuramoyl-(N-acetylglucosamine)-L-alanyl-gamma-D-glutamyl-L-lysyl-D-alanyl-D-alanine + ATP + NH3 => Undecaprenyl-diphospho-N-acetylmuramoyl-(N-acetylglucosamine)-L-alanyl-D-isoglutaminyl-L-lysyl-D-alanyl-D-alanine + ADP + Phosphate + H+  (cytosol)
   Genes: WP_089992635.1

7. Undecaprenyl-diphosphate phosphohydrolase, EC 3.6.1.27
   H2O + Bactoprenyl diphosphate => Phosphate + 2 H+ + Undecaprenylphosphate  (cytosol)
   Genes: WP_089995317.1 or WP_089988592.1

Subsystem: Peptidoglycan biosynthesis